Cardiolipin Biosynthesis CL(13:0/14:0/20:0/i-20:0) (SMP0666327)

Organism: Rattus norvegicus
Category: Metabolite Pathway / Metabolic
Propagated by homology from SMP0225638

Summary:
Cardiolipin (CL) is an important component of the inner mitochondrial membrane where it constitutes about 20% of the total lipid composition. It is essential for the optimal function of numerous enzymes that are involved in mitochondrial energy metabolism (Wikipedia). Cardiolipin biosynthesis occurs mainly in the mitochondria, but there also exists an alternative synthesis route for CDP-diacylglycerol that takes place in the endoplasmic reticulum. This second route may supplement this pathway. All membrane-localized enzymes are coloured dark green in the image. First, dihydroxyacetone phosphate (or glycerone phosphate) from glycolysis is used by the cytosolic enzyme glycerol-3-phosphate dehydrogenase [NAD(+)] to synthesize sn-glycerol 3-phosphate. Second, the mitochondrial outer membrane enzyme glycerol-3-phosphate acyltransferase esterifies an acyl-group to the sn-1 position of sn-glycerol 3-phosphate to form 1-acyl-sn-glycerol 3-phosphate (lysophosphatidic acid or LPA). Third, the enzyme 1-acyl-sn-glycerol-3-phosphate acyltransferase converts LPA into phosphatidic acid (PA or 1,2-diacyl-sn-glycerol 3-phosphate) by esterifying an acyl-group to the sn-2 position of the glycerol backbone. PA is then transferred to the inner mitochondrial membrane to continue cardiolipin synthesis. Fourth, magnesium-dependent phosphatidate cytidylyltransferase catalyzes the conversion of PA into CDP-diacylglycerol. Fifth, CDP-diacylglycerol--glycerol-3-phosphate 3-phosphatidyltransferase synthesizes phosphatidylglycerophosphate (PGP). Sixth, phosphatidylglycerophosphatase and protein-tyrosine phosphatase dephosphorylates PGP to form phosphatidylglycerol (PG). Last, cardiolipin synthase catalyzes the synthesis of cardiolipin by transferring a phosphatidyl group from a second CDP-diacylglycerol to PG. It requires a divalent metal cation cofactor.

References:
PMID 15057822, PMID 22673903, PMID 15489334, PMID 15632090